Cardiolipin Biosynthesis CL(i-13:0/i-16:0/i-13:0/i-15:0) (SMP0058321, PW059246)

Organism: Homo sapiens
Category: Disease

Summary
Cardiolipin (CL) is an important component of the inner mitochondrial membrane where it constitutes about 20% of the total lipid composition. It is essential for the optimal function of numerous enzymes that are involved in mitochondrial energy metabolism. (Wikipedia) Cardiolipin biosynthesis occurs mainly in the mitochondria, but there also exists an alternative synthesis route for CDP-diacylglycerol that takes place in the endoplasmic reticulum. This second route may supplement this pathway. All membrane-localized enzymes are coloured dark green in the image. First, dihydroxyacetone phosphate (or glycerone phosphate) from glycolysis is used by the cytosolic enzyme glycerol-3-phosphate dehydrogenase [NAD(+)] to synthesize sn-glycerol 3-phosphate. Second, the mitochondrial outer membrane enzyme glycerol-3-phosphate acyltransferase esterifies an acyl-group to the sn-1 position of sn-glycerol 3-phosphate to form 1-acyl-sn-glycerol 3-phosphate (lysophosphatidic acid or LPA). Third, the enzyme 1-acyl-sn-glycerol-3-phosphate acyltransferase converts LPA into phosphatidic acid (PA or 1,2-diacyl-sn-glycerol 3-phosphate) by esterifying an acyl-group to the sn-2 position of the glycerol backbone. PA is then transferred to the inner mitochondrial membrane to continue cardiolipin synthesis. Fourth, magnesium-dependent phosphatidate cytidylyltransferase catalyzes the conversion of PA into CDP-diacylglycerol. Fifth, CDP-diacylglycerol--glycerol-3-phosphate 3-phosphatidyltransferase synthesizes phosphatidylglycerophosphate (PGP). Sixth, phosphatidylglycerophosphatase and protein-tyrosine phosphatase dephosphorylates PGP to form phosphatidylglycerol (PG). Last, cardiolipin synthase catalyzes the synthesis of cardiolipin by transferring a phosphatidyl group from a second CDP-diacylglycerol to PG. It requires a divalent metal cation cofactor. Newly synthesized cardiolipins undergo remodeling, a process carried out by the enzyme tafazzin. A mutated tafazzin gene disrupts this post-synthetic remodeling and causes Barth syndrome (BTHS), an X-linked human disease (PMID: 16973164). BTHS patients seem to lack acyl specificity and consequently, many potential cardiolipin species can exist (PMID: 16226238).

Proteins
Phosphatidate cytidylyltransferase 2 (CDS2, O95674); Cardiolipin synthase (CRLS1, Q9UJA2); CDP-diacylglycerol--glycerol-3-phosphate 3-phosphatidyltransferase, mitochondrial (PGS1, Q32NB8); Glycerol-3-phosphate acyltransferase 1, mitochondrial (GPAM, Q9HCL2); Glycerol-3-phosphate dehydrogenase [NAD(+)], cytoplasmic (GPD1, P21695); Phosphatidylglycerophosphatase and protein-tyrosine phosphatase 1 (PTPMT1, Q8WUK0); 1-acyl-sn-glycerol-3-phosphate acyltransferase epsilon (AGPAT5, Q9NUQ2)

Metabolites
CDP-DG(i-13:0/i-15:0); CDP-DG(i-13:0/i-16:0); CL(i-13:0/i-16:0/i-13:0/i-15:0); Coenzyme A; Cytidine monophosphate; Cytidine triphosphate; Dihydroxyacetone phosphate; Glycerol 3-phosphate; Hydrogen Ion; Isohexadecanoyl-CoA; Isotridecanoyl-CoA; LPA(i-13:0/0:0); NAD; NADH; PA(i-13:0/i-16:0); PG(i-13:0/i-16:0); PGP(i-13:0/i-16:0); Phosphate; Pyrophosphate; Water

Reactions and transport
1. NADH + Dihydroxyacetone phosphate + Hydrogen Ion => NAD + Glycerol 3-phosphate; catalysed by Glycerol-3-phosphate dehydrogenase [NAD(+)], cytoplasmic (GPD1)
2. Isotridecanoyl-CoA + Glycerol 3-phosphate => Coenzyme A + LPA(i-13:0/0:0); catalysed by Glycerol-3-phosphate acyltransferase 1, mitochondrial (GPAM)
3. LPA(i-13:0/0:0) + Isohexadecanoyl-CoA => Coenzyme A + PA(i-13:0/i-16:0); catalysed by 1-acyl-sn-glycerol-3-phosphate acyltransferase epsilon (AGPAT5)
4. PA(i-13:0/i-16:0) + Cytidine triphosphate => CDP-DG(i-13:0/i-16:0) + Pyrophosphate; catalysed by Phosphatidate cytidylyltransferase 2 (CDS2); EC 2.7.7.41
5. CDP-DG(i-13:0/i-16:0) + Glycerol 3-phosphate => Cytidine monophosphate + PGP(i-13:0/i-16:0); catalysed by CDP-diacylglycerol--glycerol-3-phosphate 3-phosphatidyltransferase, mitochondrial (PGS1); EC 2.7.8.5
6. Water + PGP(i-13:0/i-16:0) => PG(i-13:0/i-16:0) + Phosphate; catalysed by Phosphatidylglycerophosphatase and protein-tyrosine phosphatase 1 (PTPMT1)
7. PG(i-13:0/i-16:0) + CDP-DG(i-13:0/i-15:0) => Cytidine monophosphate + CL(i-13:0/i-16:0/i-13:0/i-15:0); catalysed by Cardiolipin synthase (CRLS1)

Linked pathways
Glycolysis via Dihydroxyacetone phosphate

References
PMID 16678169, PMID 21173190, PMID 22409430, PMID 18238778, PMID 16460752, PMID 24549054, PMID 7772607, PMID 14702039, PMID 17974005